SRR9219977.asm1 (Gibbons-Lab/2021_microbiome_course_data): Nucleotides and nucleic acids
Organism: an organism or community that the file does not name
3 reactions and 2 genes.
The model file names no subsystems; reactions are grouped by the subsystem or pathway that their identifiers have in BiGG, VMH, KEGG or MetaCyc, so a group may be only a fragment of its pathway.

1. Phosphoribosylformylglycinamidine synthase, EC 6.3.5.3
   ATP + N2-Formyl-N1-(5-phospho-D-ribosyl)glycinamide + L-Glutamine + H2O → ADP + 2-(Formamido)-N1-(5-phospho-D-ribosyl)acetamidine + L-Glutamate + 2 H+ + Phosphate  (cytosol)
   Genes: k141_114_66

2. Phosphoribosylaminoimidazole synthetase, EC 6.3.3.1
   ATP + 2-(Formamido)-N1-(5-phospho-D-ribosyl)acetamidine → ADP + 5-amino-1-(5-phospho-D-ribosyl)imidazole + H+ + Phosphate  (cytosol)
   Genes: k141_114_62

3. Uricase, EC 1.7.3.3
   2 H2O + O2 + Urate → Allantoin + CO2 + Hydrogen peroxide  (cytosol)